One subsystem of Ralstonia solanacearum GMI1000 SEED model (ModelSEED/ProjectNotebooks), a genome-scale metabolic model of Ralstonia pseudosolanacearum GMI1000: 3 reactions and 6 genes.

1. Acetyl-CoA:acetyl-CoA C-acetyltransferase, EC 2.3.1.9
   Acetyl-CoA + Butyryl-CoA <-> CoA + 3-Oxohexanoyl-CoA  (cytosol)
   Genes: (peg.1632) or (peg.1637) or (peg.1761) or (peg.276) or (peg.475)

2. ATP:(d)GMP phosphotransferase, EC 2.7.4.8
   ATP + dGMP <-> ADP + dGDP  (cytosol)
   Genes: peg.2155

3. ATP:(d)GMP phosphotransferase, EC 2.7.4.8
   ATP + GMP <-> ADP + GDP  (cytosol)
   Genes: peg.2155

Subsystem: MLST